# Metabolic pathways - Hyphomicrobium nitrativorans (part 4 of 6)
KEGG pathway hni01100
Organism: Hyphomicrobium nitrativorans (Prokaryotes > Bacteria > Alphaproteobacteria > Hyphomicrobium)
The steps and any description are KEGG's general ones. This genome's genes are matched to them by orthology.

## Pyridoxal phosphate biosynthesis, erythrose-4P => pyridoxal-P (module M00124, partly present)
Step 1: D-Erythrose 4-phosphate <=> 4-Phospho-D-erythronate. Reaction R01825. No gene is listed for this step.
Step 2: 4-Phospho-D-erythronate <=> 2-Oxo-3-hydroxy-4-phosphobutanoate. Reaction R04210. No gene is listed for this step.
Step 3: 2-Oxo-3-hydroxy-4-phosphobutanoate <=> O-Phospho-4-hydroxy-L-threonine. O-Phospho-4-hydroxy-L-threonine + 2-Oxoglutarate <=> 2-Oxo-3-hydroxy-4-phosphobutanoate + L-Glutamate (R05085, EC 2.6.1.52). Catalysed by phosphoserine aminotransferase: W911_07365.
Step 4: O-Phospho-4-hydroxy-L-threonine <=> 2-Amino-3-oxo-4-phosphonooxybutyrate. O-Phospho-4-hydroxy-L-threonine + NAD+ <=> 2-Amino-3-oxo-4-phosphonooxybutyrate + NADH + H+ (R05681, EC 1.1.1.262). Catalysed by 4-hydroxythreonine-4-phosphate dehydrogenase: pdxA (W911_11075).
Step 5: 2-Amino-3-oxo-4-phosphonooxybutyrate <=> 3-Amino-2-oxopropyl phosphate. 2-Amino-3-oxo-4-phosphonooxybutyrate <=> 3-Amino-2-oxopropyl phosphate + CO2 (R07406, EC 1.1.1.262). Catalysed by 4-hydroxythreonine-4-phosphate dehydrogenase: pdxA.
Step 6: 3-Amino-2-oxopropyl phosphate <=> Pyridoxine phosphate. 3-Amino-2-oxopropyl phosphate + 1-Deoxy-D-xylulose 5-phosphate <=> Pyridoxine phosphate + Orthophosphate + 2 H2O (R05838, EC 2.6.99.2). Catalysed by pyridoxine 5-phosphate synthase: W911_15510.
Step 7: Pyridoxine phosphate <=> Pyridoxal phosphate. Pyridoxine phosphate + Oxygen <=> Hydrogen peroxide + Pyridoxal phosphate (R00278, EC 1.4.3.5). Catalysed by pyridoxamine 5'-phosphate oxidase: W911_08235.

## Thiamine biosynthesis, prokaryotes, AIR (+ DXP/glycine) => TMP/TPP (module M00895, partly present)
Step 1: Sulfur-carrier protein <=> Adenylyl-[sulfur-carrier protein]. Reaction R07459. No gene is listed for this step.
Step 2: Adenylyl-[sulfur-carrier protein] <=> Thiocarboxy-[sulfur-carrier protein]. Reaction R07461. No gene is listed for this step.
Step 3: New starting compound: Glycine <=> Iminoglycine. Glycine + Oxygen <=> Iminoglycine + Hydrogen peroxide (R07463, EC 1.4.3.19). Catalysed by glycine oxidase: W911_07375, W911_07500.
Step 4: 1-Deoxy-D-xylulose 5-phosphate + Iminoglycine + Thiocarboxy-[sulfur-carrier protein] <=> 2-[(2R,5Z)-2-Carboxy-4-methylthiazol-5(2H)-ylidene]ethyl phosphate. 1-Deoxy-D-xylulose 5-phosphate + Iminoglycine + Thiocarboxy-[sulfur-carrier protein] <=> 2-[(2R,5Z)-2-Carboxy-4-methylthiazol-5(2H)-ylidene]ethyl phosphate + Sulfur-carrier protein + 2 H2O (R10247, EC 2.8.1.10). Catalysed by thiazole synthase: W911_10800.
Step 5: 2-[(2R,5Z)-2-Carboxy-4-methylthiazol-5(2H)-ylidene]ethyl phosphate <=> 2-(2-Carboxy-4-methylthiazol-5-yl)ethyl phosphate. Reaction R09977. No gene is listed for this step.
Step 6: New starting compound: Aminoimidazole ribotide <=> 4-Amino-2-methyl-5-(phosphooxymethyl)pyrimidine. Reaction R03472. No gene is listed for this step.
Step 7: 4-Amino-2-methyl-5-(phosphooxymethyl)pyrimidine <=> 4-Amino-5-hydroxymethyl-2-methylpyrimidine diphosphate. ATP + 4-Amino-2-methyl-5-(phosphooxymethyl)pyrimidine <=> ADP + 4-Amino-5-hydroxymethyl-2-methylpyrimidine diphosphate (R04509, EC 2.7.4.7). Catalysed by hydroxymethylpyrimidine/phosphomethylpyrimidine kinase: W911_11120.
Step 8: 4-Amino-5-hydroxymethyl-2-methylpyrimidine diphosphate + 2-(2-Carboxy-4-methylthiazol-5-yl)ethyl phosphate <=> Thiamin monophosphate. 4-Amino-5-hydroxymethyl-2-methylpyrimidine diphosphate + 2-(2-Carboxy-4-methylthiazol-5-yl)ethyl phosphate <=> Thiamin monophosphate + Diphosphate + CO2 (R10712, EC 2.5.1.3). Catalysed by thiamine-phosphate pyrophosphorylase: W911_08350, W911_10795.
Step 9: Thiamin monophosphate <=> Thiamin diphosphate. ATP + Thiamin monophosphate <=> ADP + Thiamin diphosphate (R00617, EC 2.7.4.16). Catalysed by thiamine-monophosphate kinase: W911_09370.

## UDP-MurNAc biosynthesis, Fru-6P => UDP-MurNAc (module M00995, partly present)
Step 1: D-Fructose 6-phosphate <=> D-Glucosamine 6-phosphate. L-Glutamine + D-Fructose 6-phosphate <=> L-Glutamate + D-Glucosamine 6-phosphate (R00768, EC 2.6.1.16). Catalysed by glutamine---fructose-6-phosphate transaminase (isomerizing): W911_10310.
Step 2: D-Glucosamine 6-phosphate <=> alpha-D-Glucosamine 1-phosphate. alpha-D-Glucosamine 1-phosphate <=> D-Glucosamine 6-phosphate (R02060, EC 5.4.2.10). Catalysed by phosphoglucosamine mutase: glmM (W911_08510).
Step 3: alpha-D-Glucosamine 1-phosphate <=> N-Acetyl-alpha-D-glucosamine 1-phosphate. Reaction R05332. No gene is listed for this step.
Step 4: N-Acetyl-alpha-D-glucosamine 1-phosphate <=> UDP-N-acetyl-alpha-D-glucosamine. Reaction R00416. No gene is listed for this step.
Step 5: UDP-N-acetyl-alpha-D-glucosamine <=> UDP-N-acetyl-3-(1-carboxyvinyl)-D-glucosamine. Phosphoenolpyruvate + UDP-N-acetyl-alpha-D-glucosamine <=> UDP-N-acetyl-3-(1-carboxyvinyl)-D-glucosamine + Orthophosphate (R00660, EC 2.5.1.7). Catalysed by UDP-N-acetylglucosamine 1-carboxyvinyltransferase: W911_00225.
Step 6: UDP-N-acetyl-3-(1-carboxyvinyl)-D-glucosamine <=> UDP-N-acetylmuramate. UDP-N-acetylmuramate + NAD+ <=> UDP-N-acetyl-3-(1-carboxyvinyl)-D-glucosamine + NADH + H+ (R03191, EC 1.3.1.98). Catalysed by UDP-N-acetylmuramate dehydrogenase: W911_16370. Alternatively: UDP-N-acetylmuramate + NADP+ <=> UDP-N-acetyl-3-(1-carboxyvinyl)-D-glucosamine + NADPH + H+ (R03192, EC 1.3.1.98). Catalysed by UDP-N-acetylmuramate dehydrogenase: W911_16370.

## Ornithine-ammonia cycle (module M00978, partly present)
Step 1: Ammonia <=> L-Glutamine. ATP + L-Glutamate + Ammonia <=> ADP + Orthophosphate + L-Glutamine (R00253, EC 6.3.1.2). Catalysed by glutamine synthetase: glnA (W911_09775), W911_10435, W911_10450, W911_11235.
Step 2: L-Glutamine <=> Carbamoyl phosphate. 2 ATP + L-Glutamine + HCO3- + H2O <=> 2 ADP + Orthophosphate + L-Glutamate + Carbamoyl phosphate (R00575, EC 6.3.5.5). Catalysed by carbamoyl-phosphate synthase large subunit: W911_10590; carbamoyl-phosphate synthase small subunit: W911_10575.
Step 3: Carbamoyl phosphate <=> L-Citrulline. Reaction R01398 (W911_00760), as in step 1 of module M00844.
Step 4: L-Citrulline <=> N-(L-Arginino)succinate. Reaction R01954 (W911_01100), as in step 2 of module M00844.
Step 5: N-(L-Arginino)succinate <=> L-Arginine. Reaction R01086 (W911_02185), as in step 3 of module M00844.
Step 6: L-Arginine <=> CO2 + Ammonia. Reaction R13308. No gene is listed for this step.

## Methylcitrate cycle (module M00982, partly present)
Step 1: Oxaloacetate + Propanoyl-CoA <=> 2-Methylcitrate. Reaction R00931. No gene is listed for this step.
Step 2: 2-Methylcitrate <=> 2-Methyl-trans-aconitate. Reaction R11263. No gene is listed for this step.
Step 3: 2-Methyl-trans-aconitate <=> (Z)-But-2-ene-1,2,3-tricarboxylate. Reaction R11264. No gene is listed for this step.
Step 4: (Z)-But-2-ene-1,2,3-tricarboxylate <=> (2S,3R)-3-Hydroxybutane-1,2,3-tricarboxylate. (2S,3R)-3-Hydroxybutane-1,2,3-tricarboxylate <=> (Z)-But-2-ene-1,2,3-tricarboxylate + H2O (R04425, EC 4.2.1.99). Catalysed by aconitate hydratase A / 2-methylisocitrate dehydratase: W911_01805.
Step 5: (2S,3R)-3-Hydroxybutane-1,2,3-tricarboxylate <=> Succinate. (2S,3R)-3-Hydroxybutane-1,2,3-tricarboxylate <=> Pyruvate + Succinate (R00409, EC 4.1.3.30). Catalysed by isocitrate/methylisocitrate lyase: W911_09440.
Step 6: Succinate <=> Fumarate. Reaction R02164 (W911_01730, sdhB, W911_01740, W911_01735), as in step 8 of module M00009.
Step 7: Fumarate <=> (S)-Malate. Reaction R01082 (fumC), as in step 9 of module M00009.
Step 8: (S)-Malate <=> Oxaloacetate. Reaction R00342 (W911_02285), as in step 2 of module M00168.

## De novo pyrimidine biosynthesis, glutamine (+ PRPP) => UMP (module M00051, partly present)
Step 1: L-Glutamine <=> Carbamoyl phosphate. Reaction R00575 (W911_10590, W911_10575), as in step 2 of module M00978.
Step 2: Carbamoyl phosphate <=> N-Carbamoyl-L-aspartate. Reaction R01397. No gene is listed for this step.
Step 3: N-Carbamoyl-L-aspartate <=> (S)-Dihydroorotate. Reaction R01993. No gene is listed for this step.
Step 4: (S)-Dihydroorotate <=> Orotate. (S)-Dihydroorotate + Quinone <=> Orotate + Hydroquinone (R01868, EC 1.3.5.2). Catalysed by dihydroorotate dehydrogenase: W911_00150, W911_07370.
Step 5: Orotate + 5-Phospho-alpha-D-ribose 1-diphosphate <=> Orotidine 5'-phosphate. Orotidine 5'-phosphate + Diphosphate <=> Orotate + 5-Phospho-alpha-D-ribose 1-diphosphate (R01870, EC 2.4.2.10). Catalysed by orotate phosphoribosyltransferase: W911_00810.
Step 6: Orotidine 5'-phosphate <=> UMP. Orotidine 5'-phosphate <=> UMP + CO2 (R00965, EC 4.1.1.23). Catalysed by orotidine-5'-phosphate decarboxylase: W911_03895.

## Pantothenate biosynthesis, valine/L-aspartate => pantothenate (module M00119, partly present)
Step 1: L-Valine <=> 3-Methyl-2-oxobutanoic acid. Reaction R01214 (W911_17095), as in step 5 of module M00019.
Step 2: 3-Methyl-2-oxobutanoic acid <=> 2-Dehydropantoate. 5,10-Methylenetetrahydrofolate + 3-Methyl-2-oxobutanoic acid + H2O <=> Tetrahydrofolate + 2-Dehydropantoate (R01226, EC 2.1.2.11). Catalysed by 3-methyl-2-oxobutanoate hydroxymethyltransferase: W911_02770.
Step 3: 2-Dehydropantoate <=> (R)-Pantoate. (R)-Pantoate + NADP+ <=> 2-Dehydropantoate + NADPH + H+ (R02472, EC 1.1.1.169). Catalysed by 2-dehydropantoate 2-reductase: W911_08185.
Step 4: New starting compound: L-Aspartate <=> beta-Alanine. Reaction R00489. No gene is listed for this step.
Step 5: (R)-Pantoate + beta-Alanine <=> Pantothenate. ATP + (R)-Pantoate + beta-Alanine <=> AMP + Diphosphate + Pantothenate (R02473, EC 6.3.2.1). Catalysed by pantoate--beta-alanine ligase: W911_15105.

## Betaine degradation, bacteria, betaine => pyruvate (module M00975, partly present)
Step 1: Betaine <=> N,N-Dimethylglycine. Reaction R13016. No gene is listed for this step.
Step 2: N,N-Dimethylglycine <=> Sarcosine. Reaction R01564 or R01565 or R13028. No gene is listed for this step.
Step 3: Sarcosine <=> Glycine. Sarcosine + H2O + Oxygen <=> Glycine + Formaldehyde + Hydrogen peroxide (R00610, EC 1.5.3.1). Catalysed by sarcosine oxidase: W911_13805; sarcosine oxidase, subunit alpha: W911_11265; sarcosine oxidase, subunit beta: W911_11255; sarcosine oxidase, subunit delta: W911_11260; sarcosine oxidase, subunit gamma: W911_11270. Alternatively: Sarcosine + Tetrahydrofolate + Oxygen <=> Glycine + 5,10-Methylenetetrahydrofolate + Hydrogen peroxide (R12967, EC 1.5.3.24). Catalysed by sarcosine oxidase, subunit alpha: W911_11265; sarcosine oxidase, subunit beta: W911_11255; sarcosine oxidase, subunit delta: W911_11260; sarcosine oxidase, subunit gamma: W911_11270.
Step 4: Glycine <=> L-Serine. Reaction R00945 (W911_09335), as in step 1 of module M00140.
Step 5: L-Serine <=> Pyruvate. L-Serine <=> Pyruvate + Ammonia (R00220, EC 4.3.1.19). Catalysed by threonine dehydratase: W911_11495.

## Adenine ribonucleotide degradation, AMP => Urate (module M00958, partly present)
Step 1: AMP <=> IMP. Reaction R00181. No gene is listed for this step.
Step 2: IMP <=> Inosine. IMP + H2O <=> Inosine + Orthophosphate (R01126, EC 3.1.3.5). Catalysed by 5'/3'-nucleotidase: W911_09600.
Step 3: From the substrate of step 1: AMP <=> Adenosine. AMP + H2O <=> Adenosine + Orthophosphate (R00183, EC 3.1.3.5). Catalysed by 5'/3'-nucleotidase: W911_09600.
Step 4: Adenosine <=> Inosine. Adenosine + H2O <=> Inosine + Ammonia (R01560, EC 3.5.4.4). Catalysed by purine-nucleoside/S-methyl-5'-thioadenosine phosphorylase / adenosine deaminase: W911_17140.
Step 5: Inosine <=> Hypoxanthine. Inosine + Orthophosphate <=> Hypoxanthine + alpha-D-Ribose 1-phosphate (R01863, EC 2.4.2.1). Catalysed by purine-nucleoside/S-methyl-5'-thioadenosine phosphorylase / adenosine deaminase: W911_17140.
Step 6: Hypoxanthine <=> Xanthine. Reaction R01768 or R01769. No gene is listed for this step.
Step 7: Xanthine <=> Urate. Reaction R02103 or R02107. No gene is listed for this step.

## UDP-ManNAc3NAcA biosynthesis, UDP-GlcNAc => UDP-ManNAc3NAcA (module M01035, partly present)
Step 1: UDP-N-acetyl-alpha-D-glucosamine <=> UDP-N-acetyl-2-amino-2-deoxy-D-glucuronate. UDP-N-acetyl-alpha-D-glucosamine + 2 NAD+ + H2O <=> UDP-N-acetyl-2-amino-2-deoxy-D-glucuronate + 2 NADH + 2 H+ (R00421, EC 1.1.1.136). Catalysed by UDP-N-acetyl-D-glucosamine/UDP-N-acetyl-D-galactosamine dehydrogenase: W911_00395.
Step 2: UDP-N-acetyl-2-amino-2-deoxy-D-glucuronate <=> UDP-2-acetamido-2-deoxy-alpha-D-ribo-hex-3-uluronate. UDP-N-acetyl-2-amino-2-deoxy-D-glucuronate + NAD+ <=> UDP-2-acetamido-2-deoxy-alpha-D-ribo-hex-3-uluronate + NADH + H+ (R10140, EC 1.1.1.335). Catalysed by UDP-N-acetyl-2-amino-2-deoxyglucuronate dehydrogenase: W911_00400.
Step 3: UDP-2-acetamido-2-deoxy-alpha-D-ribo-hex-3-uluronate <=> UDP-2-acetamido-3-amino-2,3-dideoxy-alpha-D-glucuronate. UDP-2-acetamido-2-deoxy-alpha-D-ribo-hex-3-uluronate + L-Glutamate <=> UDP-2-acetamido-3-amino-2,3-dideoxy-alpha-D-glucuronate + 2-Oxoglutarate (R10141, EC 2.6.1.98). Catalysed by UDP-2-acetamido-2-deoxy-ribo-hexuluronate aminotransferase: W911_00405.
Step 4: UDP-2-acetamido-3-amino-2,3-dideoxy-alpha-D-glucuronate <=> UDP-2,3-diacetamido-2,3-dideoxy-alpha-D-glucuronate. Reaction R10100. No gene is listed for this step.
Step 5: UDP-2,3-diacetamido-2,3-dideoxy-alpha-D-glucuronate <=> UDP-2,3-diacetamido-2,3-dideoxy-alpha-D-mannuronate (R09600, EC 5.1.3.23). Catalysed by UDP-GlcNAc3NAcA epimerase: W911_00410.

## GABA (gamma-Aminobutyrate) shunt (module M00027, partly present)
Step 1: L-Glutamate <=> 4-Aminobutanoate. Reaction R00261. No gene is listed for this step.
Step 2: 4-Aminobutanoate <=> Succinate semialdehyde. 4-Aminobutanoate + 2-Oxoglutarate <=> Succinate semialdehyde + L-Glutamate (R01648, EC 2.6.1.19). Catalysed by 4-aminobutyrate aminotransferase: W911_10425.
Step 3: Succinate semialdehyde <=> Succinate. Succinate semialdehyde + NAD+ + H2O <=> Succinate + NADH + H+ (R00713, EC 1.2.1.16). Catalysed by succinate-semialdehyde dehydrogenase / glutarate-semialdehyde dehydrogenase: W911_10430. Alternatively: Succinate semialdehyde + NADP+ + H2O <=> Succinate + NADPH + H+ (R00714, EC 1.2.1.16, 1.2.1.79). Catalysed by succinate-semialdehyde dehydrogenase / glutarate-semialdehyde dehydrogenase: W911_10430.

## Methionine degradation (module M00035, partly present)
Step 1: L-Methionine <=> S-Adenosyl-L-methionine. Orthophosphate + Diphosphate + S-Adenosyl-L-methionine <=> ATP + L-Methionine + H2O (R00177, EC 2.5.1.6). Catalysed by S-adenosylmethionine synthetase: W911_07600.
Step 2: S-Adenosyl-L-methionine <=> S-Adenosyl-L-homocysteine. S-Adenosyl-L-methionine + DNA cytosine <=> S-Adenosyl-L-homocysteine + 5-Methylcytosine in DNA (R04858, EC 2.1.1.37). Catalysed by DNA (cytosine-5)-methyltransferase 1: W911_06010.
Step 3: S-Adenosyl-L-homocysteine <=> L-Homocysteine. S-Adenosyl-L-homocysteine + H2O <=> Adenosine + L-Homocysteine (R00192, EC 3.13.2.1). Catalysed by adenosylhomocysteinase: W911_00035.
Step 4: L-Serine + L-Homocysteine <=> L-Cystathionine. Reaction R01290. No gene is listed for this step.

## CMP-KDO biosynthesis, ribulose-5P => CMP-KDO (module M00063, partly present)
Step 1: D-Ribulose 5-phosphate <=> D-Arabinose 5-phosphate. D-Arabinose 5-phosphate <=> D-Ribulose 5-phosphate (R01530, EC 5.3.1.13). Catalysed by arabinose-5-phosphate isomerase: W911_00500.
Step 2: D-Arabinose 5-phosphate <=> 3-Deoxy-D-manno-octulosonate 8-phosphate. 3-Deoxy-D-manno-octulosonate 8-phosphate + Orthophosphate <=> Phosphoenolpyruvate + D-Arabinose 5-phosphate + H2O (R03254, EC 2.5.1.55). Catalysed by 2-dehydro-3-deoxyphosphooctonate aldolase (KDO 8-P synthase): W911_11150.
Step 3: 3-Deoxy-D-manno-octulosonate 8-phosphate <=> 3-Deoxy-D-manno-octulosonate. Reaction R03350. No gene is listed for this step.
Step 4: 3-Deoxy-D-manno-octulosonate <=> CMP-3-deoxy-D-manno-octulosonate. CTP + 3-Deoxy-D-manno-octulosonate <=> Diphosphate + CMP-3-deoxy-D-manno-octulosonate (R03351, EC 2.7.7.38). Catalysed by 3-deoxy-manno-octulosonate cytidylyltransferase (CMP-KDO synthetase): W911_05280.

## Assimilatory sulfate reduction, sulfate => H2S (module M00176, partly present)
Step 1: Sulfate <=> Adenylyl sulfate. ATP + Sulfate <=> Diphosphate + Adenylyl sulfate (R00529, EC 2.7.7.4). Catalysed by sulfate adenylyltransferase subunit 1: W911_13100; sulfate adenylyltransferase subunit 2: W911_13095.
Step 2: Adenylyl sulfate <=> 3'-Phosphoadenylyl sulfate. Reaction R00509. No gene is listed for this step.
Step 3: 3'-Phosphoadenylyl sulfate <=> Sulfite. Thioredoxin + 3'-Phosphoadenylyl sulfate <=> Thioredoxin disulfide + Sulfite + Adenosine 3',5'-bisphosphate (R02021, EC 1.8.4.8). Catalysed by phosphoadenosine phosphosulfate reductase: W911_13090.
Step 4: Sulfite <=> Hydrogen sulfide. Hydrogen sulfide + 3 NADP+ + 3 H2O <=> Sulfite + 3 NADPH + 3 H+ (R00858, EC 1.8.1.2). Catalysed by sulfite reductase (NADPH) flavoprotein alpha-component: W911_01350, W911_13120; sulfite reductase (NADPH) hemoprotein beta-component: W911_13115.

## Isoleucine biosynthesis, pyruvate => 2-oxobutanoate (module M00535, partly present)
Step 1: Pyruvate <=> (R)-2-Methylmalate. Reaction R07399. No gene is listed for this step.
Step 2: (R)-2-Methylmalate <=> 2-Methylmaleate. (R)-2-Methylmalate <=> 2-Methylmaleate + H2O (R03896, EC 4.2.1.35). Catalysed by 3-isopropylmalate/(R)-2-methylmalate dehydratase large subunit: W911_05660; 3-isopropylmalate/(R)-2-methylmalate dehydratase small subunit: W911_05680.
Step 3: 2-Methylmaleate <=> D-erythro-3-Methylmalate. 2-Methylmaleate + H2O <=> D-erythro-3-Methylmalate (R03898, EC 4.2.1.35). Catalysed by 3-isopropylmalate/(R)-2-methylmalate dehydratase large subunit: W911_05660; 3-isopropylmalate/(R)-2-methylmalate dehydratase small subunit: W911_05680.
Step 4: D-erythro-3-Methylmalate <=> 2-Oxobutanoate. 2-Oxobutanoate + CO2 + NADH + H+ <=> D-erythro-3-Methylmalate + NAD+ (R00994, EC 1.1.1.85). Catalysed by 3-isopropylmalate dehydrogenase: W911_01955.

## Thiamine salvage pathway, HMP/HET => TMP (module M00899, partly present)
Step 1: 5-(2-Hydroxyethyl)-4-methylthiazole <=> 4-Methyl-5-(2-phosphooxyethyl)thiazole. Reaction R04448. No gene is listed for this step.
Step 2: New starting compound: 4-Amino-5-hydroxymethyl-2-methylpyrimidine <=> 4-Amino-2-methyl-5-(phosphooxymethyl)pyrimidine. ATP + 4-Amino-5-hydroxymethyl-2-methylpyrimidine <=> ADP + 4-Amino-2-methyl-5-(phosphooxymethyl)pyrimidine (R03471, EC 2.7.1.49). Catalysed by hydroxymethylpyrimidine/phosphomethylpyrimidine kinase: W911_11120.
Step 3: 4-Amino-2-methyl-5-(phosphooxymethyl)pyrimidine <=> 4-Amino-5-hydroxymethyl-2-methylpyrimidine diphosphate. Reaction R04509 (W911_11120), as in step 7 of module M00895.
Step 4: 4-Amino-5-hydroxymethyl-2-methylpyrimidine diphosphate + 4-Methyl-5-(2-phosphooxyethyl)thiazole <=> Thiamin monophosphate. 4-Amino-5-hydroxymethyl-2-methylpyrimidine diphosphate + 4-Methyl-5-(2-phosphooxyethyl)thiazole <=> Diphosphate + Thiamin monophosphate (R03223, EC 2.5.1.3). Catalysed by thiamine-phosphate pyrophosphorylase: W911_08350, W911_10795.

## UDP-MurNAc biosynthesis, anhMurNAc => UDP-MurNAc (module M00996, partly present)
Step 1: 1,6-Anhydro-N-acetyl-beta-muramate <=> N-Acetylmuramic acid 6-phosphate. ATP + 1,6-Anhydro-N-acetyl-beta-muramate + H2O <=> ADP + N-Acetylmuramic acid 6-phosphate (R12755, EC 2.7.1.170). Catalysed by anhydro-N-acetylmuramic acid kinase: W911_15220.
Step 2: N-Acetylmuramic acid 6-phosphate <=> N-Acetylmuramate. Reaction R11785. No gene is listed for this step.
Step 3: N-Acetylmuramate <=> N-Acetylmuramic acid alpha-1-phosphate. N-Acetylmuramate + ATP <=> N-Acetylmuramic acid alpha-1-phosphate + ADP (R11024, EC 2.7.1.221). Catalysed by N-acetylmuramate 1-kinase: W911_17160.
Step 4: N-Acetylmuramic acid alpha-1-phosphate <=> UDP-N-acetylmuramate. N-Acetylmuramic acid alpha-1-phosphate + UTP <=> UDP-N-acetylmuramate + Diphosphate (R11025, EC 2.7.7.99). Catalysed by N-acetyl-alpha-D-muramate 1-phosphate uridylyltransferase: W911_17165.

## UDP-Glc biosynthesis, Glc => UDP-Glc (module M00549, partly present)
Step 1: alpha-D-Glucose <=> alpha-D-Glucose 6-phosphate. Reaction R01786 or R02189. No gene is listed for this step.
Step 2: alpha-D-Glucose 6-phosphate <=> D-Glucose 1-phosphate. D-Glucose 1-phosphate <=> alpha-D-Glucose 6-phosphate (R00959, EC 5.4.2.2). Catalysed by phosphomannomutase / phosphoglucomutase: W911_12000.
Step 3: D-Glucose 1-phosphate <=> UDP-glucose. UTP + D-Glucose 1-phosphate <=> Diphosphate + UDP-glucose (R00289, EC 2.7.7.9). Catalysed by UTP--glucose-1-phosphate uridylyltransferase: W911_15405.

## Guanine ribonucleotide degradation, GMP => Urate (module M00959, partly present)
Step 1: GMP <=> Guanosine. GMP + H2O <=> Guanosine + Orthophosphate (R01227, EC 3.1.3.5). Catalysed by 5'/3'-nucleotidase: W911_09600.
Step 2: Guanosine <=> Guanine. Guanosine + Orthophosphate <=> Guanine + alpha-D-Ribose 1-phosphate (R02147, EC 2.4.2.1). Catalysed by purine-nucleoside/S-methyl-5'-thioadenosine phosphorylase / adenosine deaminase: W911_17140.
Step 3: Guanine <=> Xanthine. Reaction R01676. No gene is listed for this step.
Step 4: Xanthine <=> Urate. Reaction R02103 or R02107. No gene is listed for this step.

## CDP-Abe biosynthesis, Glc-1P => CDP-Abe (module M01030, partly present)
Step 1: D-Glucose 1-phosphate <=> CDP-glucose. CTP + D-Glucose 1-phosphate <=> Diphosphate + CDP-glucose (R00956, EC 2.7.7.33). Catalysed by glucose-1-phosphate cytidylyltransferase: W911_04330.
Step 2: CDP-glucose <=> CDP-4-dehydro-6-deoxy-D-glucose. CDP-glucose <=> CDP-4-dehydro-6-deoxy-D-glucose + H2O (R02426, EC 4.2.1.45). Catalysed by CDP-glucose 4,6-dehydratase: W911_04325.
Step 3: CDP-4-dehydro-6-deoxy-D-glucose <=> CDP-4-dehydro-3,6-dideoxy-D-glucose. Reaction R03391 or R03392. No gene is listed for this step.
Step 4: CDP-4-dehydro-3,6-dideoxy-D-glucose <=> CDP-abequose. Reaction R08711. No gene is listed for this step.

## Dimethylsulfoniopropionate (DMSP) degradation, demethylation pathway, DMSP => methanethiol (module M00990, partly present)
Step 1: S,S-Dimethyl-beta-propiothetin <=> 3-(Methylthio)propanoate. Reaction R10333. No gene is listed for this step.
Step 2: 3-(Methylthio)propanoate <=> 3-(Methylthio)propanoyl-CoA. ATP + 3-(Methylthio)propanoate + CoA <=> AMP + Diphosphate + 3-(Methylthio)propanoyl-CoA (R10820, EC 6.2.1.44). Catalysed by 3-(methylthio)propionyl---CoA ligase: W911_10735.
Step 3: 3-(Methylthio)propanoyl-CoA <=> 3-(Methylthio)acryloyl-CoA. 3-(Methylthio)propanoyl-CoA + Acceptor <=> 3-(Methylthio)acryloyl-CoA + Reduced acceptor (R11130, EC 1.3.99.41). Catalysed by 3-(methylsulfanyl)propanoyl-CoA dehydrogenase: W911_16665.
Step 4: 3-(Methylthio)acryloyl-CoA <=> Methanethiol + Acetaldehyde. Reaction R10936. No gene is listed for this step.

## GDP-D-Rha4NAc biosynthesis, GDP-Man => GDP-D-Rha4N => GDP-D-Rha4NAc (module M01020, partly present)
Step 1: GDP-mannose <=> GDP-4-dehydro-6-deoxy-D-mannose. Reaction R00888. No gene is listed for this step.
Step 2: GDP-4-dehydro-6-deoxy-D-mannose <=> GDP-4-amino-4,6-dideoxy-alpha-D-mannose. GDP-4-amino-4,6-dideoxy-alpha-D-mannose + 2-Oxoglutarate <=> GDP-4-dehydro-6-deoxy-D-mannose + L-Glutamate (R10460, EC 2.6.1.102). Catalysed by perosamine synthetase: W911_02650.
Step 3: GDP-4-amino-4,6-dideoxy-alpha-D-mannose <=> GDP-4-acetamido-4,6-dideoxy-alpha-D-mannose. Acetyl-CoA + GDP-4-amino-4,6-dideoxy-alpha-D-mannose <=> CoA + GDP-4-acetamido-4,6-dideoxy-alpha-D-mannose (R10514, EC 2.3.1.227). Catalysed by GDP-perosamine N-acetyltransferase: W911_00370.

## Further reactions
Catechol <=> 2-Hydroxymuconate semialdehyde. Catechol + Oxygen <=> 2-Hydroxymuconate semialdehyde (R00816, EC 1.13.11.2). Catalysed by catechol 2,3-dioxygenase: W911_01655.
4-Methylcatechol <=> 2-Hydroxy-5-methyl-cis,cis-muconic semialdehyde. 4-Methylcatechol + Oxygen <=> 2-Hydroxy-5-methyl-cis,cis-muconic semialdehyde (R05295, EC 1.13.11.2). Catalysed by catechol 2,3-dioxygenase: W911_01655.
Pyruvate <=> Phosphoenolpyruvate. ATP + Pyruvate + Orthophosphate <=> AMP + Phosphoenolpyruvate + Diphosphate (R00206, EC 2.7.9.1). Catalysed by pyruvate, orthophosphate dikinase: W911_06695.
2-Oxoglutarate <=> L-Glutamate. L-Glutamate + NADP+ + H2O <=> 2-Oxoglutarate + Ammonia + NADPH + H+ (R00248, EC 1.4.1.13, 1.4.1.4). Catalysed by glutamate dehydrogenase (NADP+): W911_13435; glutamate synthase (NADPH) large chain: W911_15375; glutamate synthase (NADPH) small chain: gltD (W911_15380).
S-Adenosyl-L-methionine <=> S-Adenosylmethioninamine. S-Adenosyl-L-methionine + H+ <=> S-Adenosylmethioninamine + CO2 (R00178, EC 4.1.1.50). Catalysed by S-adenosylmethionine decarboxylase: W911_17330.
5'-Methylthioadenosine <=> S-Methyl-5-thio-D-ribose 1-phosphate. 5'-Methylthioadenosine + Orthophosphate <=> Adenine + S-Methyl-5-thio-D-ribose 1-phosphate (R01402, EC 2.4.2.28). Catalysed by 5'-methylthioadenosine phosphorylase: W911_14850; purine-nucleoside/S-methyl-5'-thioadenosine phosphorylase / adenosine deaminase: W911_17140.
S-Methyl-5-thio-D-ribose 1-phosphate <=> S-Methyl-5-thio-D-ribulose 1-phosphate (R04420, EC 5.3.1.23). Catalysed by methylthioribose-1-phosphate isomerase: W911_17285.
Geranylgeranyl diphosphate <=> Prephytoene diphosphate. 2 Geranylgeranyl diphosphate <=> Diphosphate + Prephytoene diphosphate (R02065, EC 2.5.1.32). Catalysed by 15-cis-phytoene synthase: W911_09630.
Prephytoene diphosphate <=> 15-cis-Phytoene. Prephytoene diphosphate <=> Diphosphate + 15-cis-Phytoene (R04218, EC 2.5.1.32). Catalysed by 15-cis-phytoene synthase: W911_09630.
trans-Anhydromevalonate 5-phosphate <=> Isopentenyl phosphate. trans-Anhydromevalonate 5-phosphate <=> Isopentenyl phosphate + CO2 (R12895, EC 4.1.1.126). Catalysed by flavin prenyltransferase: W911_07400.
(5S,6S)-6-Amino-5-hydroxycyclohexa-1,3-diene-1-carboxylate <=> (1R,6S)-6-Amino-5-oxocyclohex-2-ene-1-carboxylate (R09707, EC 5.3.3.17). Catalysed by trans-2,3-dihydro-3-hydroxyanthranilate isomerase: W911_13395.
5-Oxopentanoate <=> Glutarate. 5-Oxopentanoate + NAD+ + H2O <=> Glutarate + NADH + H+ (R02401, EC 1.2.1.20). Catalysed by succinate-semialdehyde dehydrogenase / glutarate-semialdehyde dehydrogenase: W911_10430.
alpha-D-Glucose 6-phosphate <=> beta-D-Glucose 6-phosphate (R02739, EC 5.3.1.9). Catalysed by glucose-6-phosphate isomerase: W911_16140.
2-Phosphoglycolate <=> Glycolate. 2-Phosphoglycolate + H2O <=> Glycolate + Orthophosphate (R01334, EC 3.1.3.18). Catalysed by phosphoglycolate phosphatase: W911_10265, W911_11730, W911_13745.
Glycolate + Oxygen <=> Glyoxylate + Hydrogen peroxide (R00475, EC 1.1.3.15). Catalysed by glycolate dehydrogenase FAD-linked subunit: W911_05695; glycolate dehydrogenase FAD-binding subunit: W911_05700; glycolate dehydrogenase iron-sulfur subunit: W911_05705.
Glyoxylate + L-Glutamate <=> 2-Oxoglutarate + Glycine. Glycine + 2-Oxoglutarate <=> Glyoxylate + L-Glutamate (R00372, EC 2.6.1.44). Catalysed by alanine-glyoxylate transaminase / serine-glyoxylate transaminase / serine-pyruvate transaminase: W911_03210, W911_15800.
Glyoxylate <=> Glycine. L-Alanine + Glyoxylate <=> Pyruvate + Glycine (R00369, EC 2.6.1.44). Catalysed by alanine-glyoxylate transaminase / serine-glyoxylate transaminase / serine-pyruvate transaminase: W911_03210, W911_15800.
Glycine <=> Ammonia. Glycine + Tetrahydrofolate + NAD+ <=> 5,10-Methylenetetrahydrofolate + Ammonia + CO2 + NADH + H+ (R01221, EC 1.4.1.27). Catalysed by dihydrolipoyl dehydrogenase: W911_01445, W911_14380.
D-Ribulose 1-phosphate <=> Glycerone phosphate. D-Ribulose 1-phosphate <=> Glycerone phosphate + Glycolaldehyde (R12696, EC 4.1.2.17). Catalysed by L-fuculose-phosphate aldolase: W911_17280.
Demethylmenaquinol <=> Menaquinol. Demethylmenaquinol + S-Adenosyl-L-methionine <=> Menaquinol + S-Adenosyl-L-homocysteine (R09736, EC 2.1.1.163). Catalysed by demethylmenaquinone methyltransferase / 2-methoxy-6-polyprenyl-1,4-benzoquinol methylase: W911_07495.
2-Polyprenyl-6-methoxyphenol <=> 2-Methoxy-6-all-trans-polyprenyl-1,4-benzoquinol. 2-Polyprenyl-6-methoxyphenol + Oxygen <=> 2-Methoxy-6-all-trans-polyprenyl-1,4-benzoquinol + H2O (R12658, EC 1.14.13.-). Catalysed by 2-octaprenyl-6-methoxyphenol hydroxylase: W911_02060, W911_13930.
5-Carboxy-2-pentenoyl-CoA <=> (3S)-3-Hydroxyadipyl-CoA. 5-Carboxy-2-pentenoyl-CoA + H2O <=> (3S)-3-Hydroxyadipyl-CoA (R06942, EC 4.2.1.17). Catalysed by enoyl-CoA hydratase: W911_00745; 3-hydroxyacyl-CoA dehydrogenase / enoyl-CoA hydratase / 3-hydroxybutyryl-CoA epimerase: W911_11555.
(3S)-3-Hydroxyadipyl-CoA <=> 3-Oxoadipyl-CoA. (3S)-3-Hydroxyadipyl-CoA + NAD+ <=> 3-Oxoadipyl-CoA + NADH + H+ (R06941, EC 1.1.1.157, 1.1.1.35). Catalysed by 3-hydroxybutyryl-CoA dehydrogenase: W911_02445; 3-hydroxyacyl-CoA dehydrogenase / enoyl-CoA hydratase / 3-hydroxybutyryl-CoA epimerase: W911_11555.
Coproporphyrin III <=> Fe-coproporphyrin III. Fe-coproporphyrin III + 2 H+ <=> Coproporphyrin III + Fe2+ (R11329, EC 4.99.1.9). Catalysed by protoporphyrin/coproporphyrin ferrochelatase: hemH.
L-Leucine <=> 4-Methyl-2-oxopentanoate. L-Leucine + 2-Oxoglutarate <=> 4-Methyl-2-oxopentanoate + L-Glutamate (R01090, EC 2.6.1.42). Catalysed by branched-chain amino acid aminotransferase: W911_17095.
L-Galactose <=> L-Galactono-1,4-lactone. L-Galactose + NAD+ <=> L-Galactono-1,4-lactone + NADH + H+ (R07675, EC 1.1.1.122). Catalysed by D-threo-aldose 1-dehydrogenase: W911_04615.
Oxaloacetate <=> L-Aspartate. L-Aspartate + 2-Oxoglutarate <=> Oxaloacetate + L-Glutamate (R00355, EC 2.6.1.1). Catalysed by aspartate aminotransferase: W911_09215.
CO2 <=> Formylmethanofuran. Formylmethanofuran + 2 Oxidized ferredoxin + H2O <=> Methanofuran + 2 Reduced ferredoxin + CO2 + 2 H+ (R03015, EC 1.2.7.12). Catalysed by formylmethanofuran dehydrogenase subunit A: W911_13335; formylmethanofuran dehydrogenase subunit B: W911_13330; formylmethanofuran dehydrogenase subunit C: W911_13345.
Formylmethanofuran <=> 5-Formyl-5,6,7,8-tetrahydromethanopterin. Formylmethanofuran + 5,6,7,8-Tetrahydromethanopterin <=> Methanofuran + 5-Formyl-5,6,7,8-tetrahydromethanopterin (R03390, EC 2.3.1.101). Catalysed by formylmethanofuran--tetrahydromethanopterin N-formyltransferase: W911_13340.
5-Formyl-5,6,7,8-tetrahydromethanopterin <=> 5,10-Methenyltetrahydromethanopterin. 5,10-Methenyltetrahydromethanopterin + H2O <=> 5-Formyl-5,6,7,8-tetrahydromethanopterin + H+ (R03464, EC 3.5.4.27). Catalysed by methenyltetrahydromethanopterin cyclohydrolase: W911_13175.
Glycine <=> 5-Aminolevulinate. Succinyl-CoA + Glycine <=> 5-Aminolevulinate + CoA + CO2 (R00830, EC 2.3.1.37). Catalysed by 5-aminolevulinate synthase: W911_09330.
N-Acetyl-L-citrulline <=> L-Citrulline. N-Acetyl-L-citrulline + H2O <=> Acetate + L-Citrulline (R09107, EC 3.5.1.16). Catalysed by acetylornithine deacetylase: W911_02140.
Anthraniloyl-CoA <=> 2-Methylquinolin-4-ol. Anthraniloyl-CoA + 2 Malonyl-CoA <=> 2-Methylquinolin-4-ol + 3 CO2 + 3 CoA (R12049, EC 2.3.1.-). Catalysed by acyl carrier protein: W911_07335.
Indoleglycerol phosphate <=> Indole. Indoleglycerol phosphate <=> Indole + D-Glyceraldehyde 3-phosphate (R02340, EC 4.2.1.20). Catalysed by tryptophan synthase alpha chain: trpA; tryptophan synthase beta chain: W911_17215.
Acetate <=> Acetyl-CoA. ATP + Acetate + CoA <=> AMP + Diphosphate + Acetyl-CoA (R00235, EC 6.2.1.1). Catalysed by acetyl-CoA synthetase: W911_01195.
5,10-Methylenetetrahydrofolate <=> 5-Methyltetrahydrofolate. 5-Methyltetrahydrofolate + NAD+ <=> 5,10-Methylenetetrahydrofolate + NADH + H+ (R07168, EC 1.5.1.54). Catalysed by methylenetetrahydrofolate reductase (NADH): metF (W911_06250), metF (W911_12355).
UDP-N-acetyl-alpha-D-glucosamine <=> UDP-2-acetamido-4-dehydro-2,6-dideoxyglucose. UDP-N-acetyl-alpha-D-glucosamine <=> UDP-2-acetamido-4-dehydro-2,6-dideoxyglucose + H2O (R10266, EC 4.2.1.135). Catalysed by UDP-N-acetylglucosamine 4,6-dehydratase: W911_00360.
2-trans,6-trans-Farnesal <=> Farnesoic acid. 2-trans,6-trans-Farnesal + NAD+ + H2O <=> Farnesoic acid + NADH + H+ (R08146, EC 1.2.1.3). Catalysed by aldehyde dehydrogenase (NAD+): W911_11700.
N-Formimino-L-glutamate <=> L-Glutamate. 5-Formiminotetrahydrofolate + L-Glutamate <=> Tetrahydrofolate + N-Formimino-L-glutamate (R02287, EC 2.1.2.5). Catalysed by glutamate formiminotransferase / 5-formyltetrahydrofolate cyclo-ligase: W911_06225.
Isocitrate <=> Glyoxylate. Isocitrate <=> Succinate + Glyoxylate (R00479, EC 4.1.3.1). Catalysed by isocitrate/methylisocitrate lyase: W911_09440.
L-Threonine <=> 2-Oxobutanoate. L-Threonine <=> 2-Oxobutanoate + Ammonia (R00996, EC 4.3.1.19). Catalysed by threonine dehydratase: W911_11495.
7,8-Dihydroneopterin 3'-triphosphate <=> 6-Pyruvoyltetrahydropterin. 7,8-Dihydroneopterin 3'-triphosphate <=> 6-Pyruvoyltetrahydropterin + Triphosphate (R04286, EC 4.2.3.12). Catalysed by 6-pyruvoyltetrahydropterin/6-carboxytetrahydropterin synthase: W911_10905.
[5-(Aminomethyl)furan-3-yl]methyl phosphate <=> [5-(Aminomethyl)furan-3-yl]methyl diphosphate. [5-(Aminomethyl)furan-3-yl]methyl phosphate + ATP <=> [5-(Aminomethyl)furan-3-yl]methyl diphosphate + ADP (R11039, EC 2.7.4.31). Catalysed by 5-(aminomethyl)-3-furanmethanol phosphate kinase: W911_13215.
[5-(Aminomethyl)furan-3-yl]methyl diphosphate + gamma-Glutamyltyramine <=> (4-{4-[2-(gamma-L-Glutamylamino)ethyl]phenoxymethyl}furan-2-yl)methanamine. [5-(Aminomethyl)furan-3-yl]methyl diphosphate + gamma-Glutamyltyramine <=> (4-{4-[2-(gamma-L-Glutamylamino)ethyl]phenoxymethyl}furan-2-yl)methanamine + Diphosphate (R11040, EC 2.5.1.131). Catalysed by (4-(4-[2-(gamma-L-glutamylamino)ethyl]phenoxymethyl)furan-2-yl)methanamine synthase: W911_13200.
(2R)-3-Sulfolactate <=> 3-Sulfopyruvate. (2R)-3-Sulfolactate + NAD+ <=> 3-Sulfopyruvate + NADH + H+ (R07136, EC 1.1.1.37). Catalysed by malate dehydrogenase: W911_02285.
L-Tyrosine <=> 3-(4-Hydroxyphenyl)pyruvate. L-Tyrosine + 2-Oxoglutarate <=> 3-(4-Hydroxyphenyl)pyruvate + L-Glutamate (R00734, EC 2.6.1.1, 2.6.1.9). Catalysed by aspartate aminotransferase: W911_09215; histidinol-phosphate aminotransferase: W911_02895, W911_09755.
3-Oxopropanoate <=> Acetyl-CoA. 3-Oxopropanoate + CoA + NAD+ <=> Acetyl-CoA + CO2 + NADH + H+ (R00705, EC 1.2.1.18, 1.2.1.27). Catalysed by malonate-semialdehyde dehydrogenase (acetylating) / methylmalonate-semialdehyde dehydrogenase: W911_10415.
3-Oxopropanoate <=> Acetyl-CoA. 3-Oxopropanoate + CoA + NADP+ <=> Acetyl-CoA + CO2 + NADPH + H+ (R00706, EC 1.2.1.18). Catalysed by malonate-semialdehyde dehydrogenase (acetylating) / methylmalonate-semialdehyde dehydrogenase: W911_10415.
O-Phospho-L-homoserine <=> L-Threonine. O-Phospho-L-homoserine + H2O <=> L-Threonine + Orthophosphate (R01466, EC 4.2.3.1). Catalysed by threonine synthase: W911_05490.
3-Aminopropanal <=> beta-Alanine. 3-Aminopropanal + NAD+ + H2O <=> beta-Alanine + NADH + H+ (R00904, EC 1.2.1.3). Catalysed by aldehyde dehydrogenase (NAD+): W911_11700.
8-Amino-7-(carboxyamino)nonanoate <=> Dethiobiotin. 8-Amino-7-(carboxyamino)nonanoate + ATP <=> Dethiobiotin + ADP + Orthophosphate (R12934, EC 6.3.3.3). Catalysed by dethiobiotin synthetase: W911_05415.
L-Histidine <=> Hercynine. L-Histidine + 3 S-Adenosyl-L-methionine + H+ <=> Hercynine + 3 S-Adenosyl-L-homocysteine (R01169, EC 2.1.1.44). Catalysed by L-histidine Nalpha-methyltransferase: W911_07825.
